Cardiolipin Biosynthesis CL(13:0/13:0/i-17:0/22:0) (SMP0225424)

Organism: Homo sapiens
Category: Metabolite Pathway / Metabolic

Summary
Cardiolipin (CL) is an important component of the inner mitochondrial membrane where it constitutes about 20% of the total lipid composition. It is essential for the optimal function of numerous enzymes that are involved in mitochondrial energy metabolism (Wikipedia). Cardiolipin biosynthesis occurs mainly in the mitochondria, but there also exists an alternative synthesis route for CDP-diacylglycerol that takes place in the endoplasmic reticulum. This second route may supplement this pathway. All membrane-localized enzymes are coloured dark green in the image. First, dihydroxyacetone phosphate (or glycerone phosphate) from glycolysis is used by the cytosolic enzyme glycerol-3-phosphate dehydrogenase [NAD(+)] to synthesize sn-glycerol 3-phosphate. Second, the mitochondrial outer membrane enzyme glycerol-3-phosphate acyltransferase esterifies an acyl-group to the sn-1 position of sn-glycerol 3-phosphate to form 1-acyl-sn-glycerol 3-phosphate (lysophosphatidic acid or LPA). Third, the enzyme 1-acyl-sn-glycerol-3-phosphate acyltransferase converts LPA into phosphatidic acid (PA or 1,2-diacyl-sn-glycerol 3-phosphate) by esterifying an acyl-group to the sn-2 position of the glycerol backbone. PA is then transferred to the inner mitochondrial membrane to continue cardiolipin synthesis. Fourth, magnesium-dependent phosphatidate cytidylyltransferase catalyzes the conversion of PA into CDP-diacylglycerol. Fifth, CDP-diacylglycerol--glycerol-3-phosphate 3-phosphatidyltransferase synthesizes phosphatidylglycerophosphate (PGP). Sixth, phosphatidylglycerophosphatase and protein-tyrosine phosphatase dephosphorylates PGP to form phosphatidylglycerol (PG). Last, cardiolipin synthase catalyzes the synthesis of cardiolipin by transferring a phosphatidyl group from a second CDP-diacylglycerol to PG. It requires a divalent metal cation cofactor.

References
PMID 16678169, PMID 21173190, PMID 22409430, PMID 18238778, PMID 16460752, PMID 24549054, PMID 7772607, PMID 14702039, PMID 17974005